Path2Models BMID000000141569: Novobiocin biosynthesis
Organism: Fervidobacterium pennivorans (strain DSM 9078 / Ven5)
1 reaction and 3 genes.
The model assigns no subsystems; reactions are grouped by the KEGG pathway of their KEGG reaction, so a group may be only a fragment of its pathway. Arrows are two-way because the pipeline did not curate directions.

reaction | equation | compartment | EC | gene rule | PMID
L-tyrosine:2-oxoglutarate aminotransferase | 2-oxoglutarate + L-tyrosine zwitterion <=> 3-(4-hydroxyphenyl)pyruvate + L-glutamate | intracellular | 2.6.1.1, 2.6.1.5, 2.6.1.57, 2.6.1.9 | Ferpe_1083 or Ferpe_1560 or Ferpe_1706 | -

Genes: Ferpe_1083, Ferpe_1560, Ferpe_1706